One subsystem of AGORA 1.03 Haemophilus influenzae R2846, a genome-scale metabolic model of Haemophilus influenzae R2846: 23 reactions and 17 genes.

- 2 ATP + L-glutamine + H2O + Bicarbonate -> 2 ADP + Carbamoyl phosphate + L-glutamate(1-) + 2 H+ + phosphate in the cytosol. Carbamoyl-Phosphate Synthase (Glutamine-Hydrolysing) (EC 6.3.5.5), encoded by g.545.peg.221.
- ATP + L-glutamine + H2O + UTP -> ADP + CTP + L-glutamate(1-) + 2 H+ + phosphate in the cytosol. CTP Synthase (Glutamine) (EC 6.3.4.2), encoded by 262727.1.peg.83.
- (S)-dihydroorotate + Ubiquinone-8 -> Orotate + Ubiquinol-8 in the cytosol. dihydoorotic acid dehydrogenase (quinone8), encoded by g.545.peg.1549.
- Orotate + 5-Phospho-alpha-D-ribose 1-diphosphate -> Orotidine 5-phosphate + Diphosphate in the cytosol. Orotidine-5-phosphate pyrophosphate phosphoribosyltransferase, encoded by 262727.1.peg.452.
- H+ + Orotidine 5-phosphate -> CO2 + UMP in the cytosol. Orotidine-5-Phosphate Decarboxylase (EC 4.1.1.23), encoded by 262727.1.peg.1106.
- (S)-dihydroorotate + Menaquinone 8 -> Menaquinol 8 + Orotate in the cytosol. dihydroorotic acid (menaquinone-8), encoded by g.545.peg.1549.
- (S)-dihydroorotate + Fumarate -> Orotate + Succinate in the cytosol. Fumarate dependent DHORD (EC 1.3.98.1), encoded by 262727.1.peg.977.
- GTP + Thymidine -> dTMP + GDP + H+ in the cytosol. thymidine kinase GTPThymidine, no gene assigned.
- ATP + Uridine -> ADP + H+ + UMP in the cytosol. Uridine Kinase (ATP:Uridine) (EC 2.7.1.213, 2.7.1.48), encoded by g.545.peg.1733 or g.545.peg.1446.
- Cytidine + dCTP -> CMP + dCDP + H+ in the cytosol. cytidine kinase (dCTP:Cytidine), encoded by g.545.peg.1733 or g.545.peg.1446.
- Cytidine + dUTP -> CMP + dUDP + H+ in the cytosol. cytidine kinase (dUTP:Cytidine), encoded by g.545.peg.1733 or g.545.peg.1446.
- Cytidine + dATP -> CMP + dADP + H+ in the cytosol. cytidine kinase (dATP:Cytidine), encoded by g.545.peg.1733 or g.545.peg.1446.
- Cytidine + dGTP -> CMP + dGDP + H+ in the cytosol. cytidine kinase (dGTP:Cytidine), encoded by g.545.peg.1733 or g.545.peg.1446.
- Cytidine + dTTP -> CMP + dTDP + H+ in the cytosol. cytidine kinase (dTTP:Cytidine), encoded by g.545.peg.1733 or g.545.peg.1446.
- GTP + Uridine -> GDP + H+ + UMP in the cytosol. uridine kinase (GTP:Uridine) (EC 2.7.1.48), encoded by g.545.peg.1733 or g.545.peg.1446.
- ITP(3-) + Uridine -> H+ + IDP(3-) + UMP in the cytosol. Urik3 (EC 2.7.1.48), encoded by g.545.peg.1733 or g.545.peg.1446.
- Uridine + UTP -> H+ + UDP + UMP in the cytosol. uridine kinase (UTP:Uridine), encoded by g.545.peg.1733 or g.545.peg.1446.
- dCTP + Uridine -> dCDP + H+ + UMP in the cytosol. uridine kinase (dCTP:Uridine), encoded by g.545.peg.1733 or g.545.peg.1446.
- dUTP + Uridine -> dUDP + H+ + UMP in the cytosol. uridine kinase (dUTP:Uridine), encoded by g.545.peg.1733 or g.545.peg.1446.
- dATP + Uridine -> dADP + H+ + UMP in the cytosol. uridine kinase (dATP:Uridine), encoded by g.545.peg.1733 or g.545.peg.1446.
- dGTP + Uridine -> dGDP + H+ + UMP in the cytosol. uridine kinase (dGTP:Uridine), encoded by g.545.peg.1733 or g.545.peg.1446.
- dTTP + Uridine -> dTDP + H+ + UMP in the cytosol. uridine kinase (dTTP:Uridine), encoded by g.545.peg.1733 or g.545.peg.1446.
- alpha-D-Ribose 5-phosphate + uracil <-> H2O + Pseudouridine 5-phosphate in the cytosol. yUMP synthetase, encoded by (g.545.peg.1424 and g.545.peg.72) or (g.545.peg.1615 and g.545.peg.223 and (g.545.peg.1441 or g.545.peg.1016) and g.545.peg.68 and g.545.peg.1080 and g.545.peg.681).

Genes: g.545.peg.221, 262727.1.peg.83, g.545.peg.1549, 262727.1.peg.977, 262727.1.peg.1106, 262727.1.peg.452, g.545.peg.1733, g.545.peg.1446, g.545.peg.1424, g.545.peg.72, g.545.peg.1615, g.545.peg.223, g.545.peg.1441, g.545.peg.1016, g.545.peg.68, g.545.peg.1080, g.545.peg.681

Subsystem: Pyrimidine synthesis